HOT1A3_BlastKOALA_KEGG_gapfill_model_SEED_model (wosnat/HOT1A3-model): Tyrosine metabolism
Organism: an organism or community that the file does not name
3 reactions and 3 genes.
The model file names no subsystems; reactions are grouped by the subsystem or pathway that their identifiers have in BiGG, VMH, KEGG or MetaCyc, so a group may be only a fragment of its pathway.

reaction | equation | compartment | EC | gene rule | PMID
Homogentisate:oxygen 1,2-oxidoreductase (decyclizing) | O2 + Homogentisate -> H+ + 4-Maleylacetoacetate | cytosol_0 | 1.13.11.5 | ACZ81_RS07495 | -
4 fumarylacetoacetate fumarylhydrolase | H+ + Fumarate + Acetoacetate <-> H2O + Fumarylacetoacetate | cytosol_0 | 3.7.1.2 | ACZ81_RS05490 | -
3,4-Dihydroxyphenylethyleneglycol:NAD+ oxidoreductase | NAD + 3,4-Dihydroxyphenylethyleneglycol <-> NADH + H+ + 3,4-Dihydroxymandelaldehyde | cytosol_0 | 1.1.1.1 | ACZ81_RS15075 | -